One subsystem of 1852391.0 (lanl/friendlyNets), a genome-scale metabolic model of Clostridiales bacterium Marseille-P2986: 3 reactions.
The model file names no subsystems; reactions are grouped by the subsystem or pathway that their identifiers have in BiGG, VMH, KEGG or MetaCyc, so a group may be only a fragment of its pathway.

- NADPH + O2 + H+ + 3-Octaprenyl-4-hydroxybenzoate -> 3,4-dihydroxy-5-all-trans-octaprenylbenzoate + H2O + NADP in the cytosol. RXN-9277 (EC 1.14.13.-), no gene assigned.
- S-Adenosyl-L-methionine + 3,4-dihydroxy-5-all-trans-octaprenylbenzoate -> S-Adenosyl-homocysteine + H+ + 3-(3,7,11,15,19,23-octamethyltetracosa-2,6,10,14,18,22-hexaenyl) -4-hydroxy-5-methoxy-benzoic acid in the cytosol. 3-octaprenyl-4,5-dihydroxybenzoate methyltransferase (EC 2.1.1.114), no gene assigned.
- 3-(3,7,11,15,19,23-octamethyltetracosa-2,6,10,14,18,22-hexaenyl) -4-hydroxy-5-methoxy-benzoic acid + H+ -> CO2 + 2-Octaprenyl-6-methoxyphenol in the cytosol. RXN-9283 (EC 4.1.1.-), no gene assigned.

Subsystem: ubiquinol-8 biosynthesis (eukaryotic)